Cardiolipin Biosynthesis CL(22:5(7Z,10Z,13Z,16Z,19Z)/18:1(11Z)/22:5(7Z,10Z,13Z,16Z,19Z)/22:5(7Z,10Z,13Z,16Z,19Z)) (SMP0030084, PW030962)

Organism: Homo sapiens
Category: Metabolic

Description:
Cardiolipin (CL) is an important component of the inner mitochondrial membrane where it constitutes about 20% of the total lipid composition. It is essential for the optimal function of numerous enzymes that are involved in mitochondrial energy metabolism. (Wikipedia) Cardiolipin biosynthesis occurs mainly in the mitochondria, but there also exists an alternative synthesis route for CDP-diacylglycerol that takes place in the endoplasmic reticulum. This second route may supplement this pathway. All membrane-localized enzymes are coloured dark green in the image. First, dihydroxyacetone phosphate (or glycerone phosphate) from glycolysis is used by the cytosolic enzyme glycerol-3-phosphate dehydrogenase [NAD(+)] to synthesize sn-glycerol 3-phosphate. Second, the mitochondrial outer membrane enzyme glycerol-3-phosphate acyltransferase esterifies an acyl-group to the sn-1 position of sn-glycerol 3-phosphate to form 1-acyl-sn-glycerol 3-phosphate (lysophosphatidic acid or LPA). Third, the enzyme 1-acyl-sn-glycerol-3-phosphate acyltransferase converts LPA into phosphatidic acid (PA or 1,2-diacyl-sn-glycerol 3-phosphate) by esterifying an acyl-group to the sn-2 position of the glycerol backbone. PA is then transferred to the inner mitochondrial membrane to continue cardiolipin synthesis. Fourth, magnesium-dependent phosphatidate cytidylyltransferase catalyzes the conversion of PA into CDP-diacylglycerol. Fifth, CDP-diacylglycerol--glycerol-3-phosphate 3-phosphatidyltransferase synthesizes phosphatidylglycerophosphate (PGP). Sixth, phosphatidylglycerophosphatase and protein-tyrosine phosphatase dephosphorylates PGP to form phosphatidylglycerol (PG). Last, cardiolipin synthase catalyzes the synthesis of cardiolipin by transferring a phosphatidyl group from a second CDP-diacylglycerol to PG. It requires a divalent metal cation cofactor.

Reactions and transport:
1. NADH + Dihydroxyacetone phosphate + Hydrogen Ion => NAD + Glycerol 3-phosphate; catalyst: Glycerol-3-phosphate dehydrogenase [NAD(+)], cytoplasmic (GPD1)
2. Clupanodonoyl-CoA + Glycerol 3-phosphate => Coenzyme A + LPA(22:5(7Z,10Z,13Z,16Z,19Z)/0:0); catalyst: Glycerol-3-phosphate acyltransferase 1, mitochondrial (GPAM)
3. LPA(22:5(7Z,10Z,13Z,16Z,19Z)/0:0) + cis-Vaccenoyl-CoA => Coenzyme A + PA(22:5(7Z,10Z,13Z,16Z,19Z)/18:1(11Z)); catalyst: 1-acyl-sn-glycerol-3-phosphate acyltransferase epsilon (AGPAT5)
4. Cytidine triphosphate + PA(22:5(7Z,10Z,13Z,16Z,19Z)/18:1(11Z)) => CDP-DG(22:5(7Z,10Z,13Z,16Z,19Z)/18:1(11Z)) + Pyrophosphate; catalyst: Phosphatidate cytidylyltransferase 2 (CDS2); EC 2.7.7.41
5. CDP-DG(22:5(7Z,10Z,13Z,16Z,19Z)/18:1(11Z)) + Glycerol 3-phosphate => Cytidine monophosphate + PGP(22:5(7Z,10Z,13Z,16Z,19Z)/18:1(11Z)); catalyst: CDP-diacylglycerol--glycerol-3-phosphate 3-phosphatidyltransferase, mitochondrial (PGS1); EC 2.7.8.5
6. PGP(22:5(7Z,10Z,13Z,16Z,19Z)/18:1(11Z)) + Water => PG(22:5(7Z,10Z,13Z,16Z,19Z)/18:1(11Z)) + Phosphate; catalyst: Phosphatidylglycerophosphatase and protein-tyrosine phosphatase 1 (PTPMT1)
7. PG(22:5(7Z,10Z,13Z,16Z,19Z)/18:1(11Z)) + CDP-DG(22:5(7Z,10Z,13Z,16Z,19Z)/22:5(7Z,10Z,13Z,16Z,19Z)) => Cytidine monophosphate + CL(22:5(7Z,10Z,13Z,16Z,19Z)/18:1(11Z)/22:5(7Z,10Z,13Z,16Z,19Z)/22:5(7Z,10Z,13Z,16Z,19Z)); catalyst: Cardiolipin synthase (CRLS1)

Linked pathways:
Glycolysis via Dihydroxyacetone phosphate

Proteins:
Phosphatidate cytidylyltransferase 2 (CDS2, O95674); Cardiolipin synthase (CRLS1, Q9UJA2); CDP-diacylglycerol--glycerol-3-phosphate 3-phosphatidyltransferase, mitochondrial (PGS1, Q32NB8); Glycerol-3-phosphate acyltransferase 1, mitochondrial (GPAM, Q9HCL2); Glycerol-3-phosphate dehydrogenase [NAD(+)], cytoplasmic (GPD1, P21695); Phosphatidylglycerophosphatase and protein-tyrosine phosphatase 1 (PTPMT1, Q8WUK0); 1-acyl-sn-glycerol-3-phosphate acyltransferase epsilon (AGPAT5, Q9NUQ2)

Metabolites:
CDP-DG(22:5(7Z,10Z,13Z,16Z,19Z)/18:1(11Z)); CDP-DG(22:5(7Z,10Z,13Z,16Z,19Z)/22:5(7Z,10Z,13Z,16Z,19Z)); CL(22:5(7Z,10Z,13Z,16Z,19Z)/18:1(11Z)/22:5(7Z,10Z,13Z,16Z,19Z)/22:5(7Z,10Z,13Z,16Z,19Z)); Clupanodonoyl-CoA; Coenzyme A; Cytidine monophosphate; Cytidine triphosphate; Dihydroxyacetone phosphate; Glycerol 3-phosphate; Hydrogen Ion; LPA(22:5(7Z,10Z,13Z,16Z,19Z)/0:0); NAD; NADH; PA(22:5(7Z,10Z,13Z,16Z,19Z)/18:1(11Z)); PG(22:5(7Z,10Z,13Z,16Z,19Z)/18:1(11Z)); PGP(22:5(7Z,10Z,13Z,16Z,19Z)/18:1(11Z)); Phosphate; Pyrophosphate; Water; cis-Vaccenoyl-CoA

References:
PMID 16678169, PMID 21173190, PMID 22409430, PMID 18238778, PMID 16460752, PMID 24549054, PMID 7772607, PMID 14702039, PMID 17974005